One subsystem of universe_draft (cdanielmachado/carveme), a genome-scale metabolic model of an organism or community that the file does not name: 16 reactions.
The model file names no subsystems; reactions are grouped by the subsystem or pathway that their identifiers have in BiGG, VMH, KEGG or MetaCyc, so a group may be only a fragment of its pathway.

1. A MANASE
   2 H2O + M2mn c <=> 2 D-Mannose + Mn c  (cytosol)

2. Endo-beta-N-acetylglucosaminidase
   H2O + S2l2n2m2m c <=> N-Acetyl-D-glucosamine + S2l2n2m2mn c  (cytosol)

3. Endo-beta-N-acetylglucosaminidase
   H2O + N2m2nm c <=> N-Acetyl-D-glucosamine + N2m2nmn c  (cytosol)

4. SIAASE
   2 H2O + S2l2n2m2mn c <=> 2 N-Acetylneuraminate + L2n2m2mn c  (cytosol)

5. Alpha-fucosidase, extracellular
   H2O + S2l2fn2m2masn e <=> L-Fucose + S2l2n2m2masn e  (extracellular space)

6. Alpha-fucosidase, lysosomal
   H2O + S2l2fn2m2masn e <=> L-Fucose + S2l2n2m2masn e  (lysosome)

7. Glycosylasparaginase, lysosomal
   H2O + S2l2n2m2masn e <=> Asn X Ser FSLASH Thr l + S2l2n2m2m c  (lysosome)

8. Glycosylasparaginase, lysosomal
   H2O + N2m2nmasn e <=> Asn X Ser FSLASH Thr l + N2m2nm c  (lysosome)

9. Endo-beta-N-acetylglucosaminidase, lysosomal
   H2O + N2m2nm c <=> N-Acetyl-D-glucosamine + N2m2nmn c  (lysosome)

10. Beta-N-acetylhexosaminidase, lysosomal
   3 H2O + N2m2nmn c <=> 3 N-Acetyl-D-glucosamine + M2mn c  (lysosome)

11. Beta-N-acetylhexosaminidase, lysosomal
   2 H2O + N2m2mn l <=> 2 N-Acetyl-D-glucosamine + M2mn c  (lysosome)

12. B MANNASEly
   H2O + Mn c <=> N-Acetyl-D-glucosamine + D-Mannose  (lysosome)

13. Endo-beta-N-acetylglucosaminidase, lysosomal
   H2O + S2l2n2m2m c <=> N-Acetyl-D-glucosamine + S2l2n2m2mn c  (lysosome)

14. Sialidase, lysosomal
   2 H2O + S2l2n2m2mn c <=> 2 N-Acetylneuraminate + L2n2m2mn c  (lysosome)

15. Beta-galactosidase, lysosomal
   2 H2O + L2n2m2mn c <=> 2 D-Galactose + N2m2mn l  (lysosome)

16. A MANASEly
   2 H2O + M2mn c <=> 2 D-Mannose + Mn c  (lysosome)

Subsystem: N-Glycan Degradation